A KEGG organism pathway
Organism: Rickettsia conorii subsp. heilongjiangensis (Prokaryotes > Bacteria > Alphaproteobacteria > Rickettsia)
Projected from a reference pathway through KEGG orthologs, so not all of it need apply to this organism.
Only part of this genome's gene assignments is listed here.

## Reactions
Cys-Gly => Glycine + L-Cysteine. Cys-Gly + H2O <=> L-Cysteine + Glycine (R00899, EC 3.4.11.1). Catalysed by leucyl aminopeptidase: Rh054_01080.
RX + Glutathione => R-S-Glutathione. RX + Glutathione <=> Halide + R-S-Glutathione (R03522, EC 2.5.1.18). Catalysed by glutathione S-transferase: Rh054_03805.
R-S-Cysteinylglycine => S-Substituted L-cysteine + Glycine. R-S-Cysteinylglycine + H2O <=> S-Substituted L-cysteine + Glycine (R04951, EC 3.4.11.1). Catalysed by leucyl aminopeptidase: Rh054_01080.
NADP+ => NADPH. Isocitrate + NADP+ <=> 2-Oxoglutarate + CO2 + NADPH + H+ (R00267, EC 1.1.1.42). Catalysed by isocitrate dehydrogenase: Rh054_02000.

This pathway is Glutathione metabolism - Rickettsia conorii subsp. heilongjiangensis.
KEGG pathway rhe00480
Class: Metabolism > Metabolism of other amino acids
